Phenylalanine, tyrosine and tryptophan biosynthesis in an organism or community that the file does not name
Subsystem of iCTH669 (jonathanrsr/ChE-411-Project), a genome-scale metabolic model of an organism or community that the file does not name. It holds 10 reactions and 12 genes.
The model file names no subsystems; reactions are grouped by the subsystem or pathway that their identifiers have in BiGG, VMH, KEGG or MetaCyc, so a group may be only a fragment of its pathway.

1. Chorismate synthase, EC 4.2.3.5
   5 O 1 Carboxyvinyl 3 phosphoshikimate c -> Chorismate_c + Phosphate_c  (cytosol)
   Genes: GenBank_chorismate_synthase_Clo1313_1491

2. L-serine hydrolyase, EC 4.2.1.20
   Indoleglycerol phosphate c + L Serine c -> Glyceraldehyde3 phosphate c + H2O_c + L Tryptophan c  (cytosol)
   Genes: GenBank_tryptophan_synthase,_beta_subunit_Clo1313_0836 or GenBank_tryptophan_synthase,_alpha_subunit_Clo1313_0837 or GenBank_pyridoxal__phosphate_dependent_TrpB__like_enzyme_Clo1313_1046

3. 3-deoxy-7-phosphoheptulonate synthase, EC 2.5.1.54
   D Erythrose4 phosphate c + H2O_c + Phosphoenolpyruvate_c -> DAHP_c + Phosphate_c  (cytosol)
   Genes: GenBank_phospho__2__dehydro__3__deoxyheptonate_aldolase_Clo1313_1340 or GenBank_phospho__2__dehydro__3__deoxyheptonate_aldolase_Clo1313_2468

4. 3-deydroquinate dehydratase, EC 4.2.1.10
   5 Dehydroquinate c <-> 3 Dehydroshikimate c + H2O_c  (cytosol)
   Genes: GenBank_3__dehydroquinate_dehydratase,_type_II_Clo1313_1371

5. Shikimate dehydrogenase, EC 1.1.1.25, 1.1.1.282
   3 Dehydroshikimate c + H plus c + NADPH_c -> NADP_c + Shikimate_c  (cytosol)
   Genes: GenBank_shikimate_5__dehydrogenase_Clo1313_1366

6. Shikimate kinase, EC 2.7.1.71
   ATP_c + Shikimate_c -> ADP_c + H plus c + 3 phosphoshikimate c  (cytosol)
   Genes: GenBank_shikimate_kinase_Clo1313_0068 or GenBank_Shikimate_kinase_Clo1313_1492

7. L-Arogenate hydro-lyase, EC 4.2.1.51, 4.2.1.91
   Pretyrosine_c + H plus c -> CO2_c + H2O_c + L Phenylalanine c  (cytosol)
   Genes: GenBank_Prephenate_dehydratase_Clo1313_2933

8. L-quinate:NADP+ 3-oxidoreductase, EC 1.1.1.282
   5 Dehydroquinate c + H plus c + NADPH_c -> NADP_c + Quinate_c  (cytosol)
   Genes: GenBank_shikimate_5__dehydrogenase_Clo1313_1366

9. shikimate:NAD+ 3-oxidoreductase, EC 1.1.1.282
   3 Dehydroshikimate c + H plus c + NADH_c -> NAD_c + Shikimate_c  (cytosol)
   Genes: GenBank_shikimate_5__dehydrogenase_Clo1313_1366

10. Phosphoribosylanthranilate isomerase, EC 5.3.1.24
   N 5 phosphoribosyl anthranilate c <-> 1 2 carboxyphenylamino 1 deoxyribulose 5 phosphate c  (cytosol)
   Genes: GenBank_Phosphoribosylanthranilate_isomerase_Clo1313_1348

Genes: GenBank_Prephenate_dehydratase_Clo1313_2933, GenBank_chorismate_synthase_Clo1313_1491, GenBank_phospho__2__dehydro__3__deoxyheptonate_aldolase_Clo1313_1340, GenBank_phospho__2__dehydro__3__deoxyheptonate_aldolase_Clo1313_2468, GenBank_shikimate_5__dehydrogenase_Clo1313_1366, GenBank_tryptophan_synthase,_beta_subunit_Clo1313_0836, GenBank_tryptophan_synthase,_alpha_subunit_Clo1313_0837, GenBank_pyridoxal__phosphate_dependent_TrpB__like_enzyme_Clo1313_1046, GenBank_3__dehydroquinate_dehydratase,_type_II_Clo1313_1371, GenBank_Phosphoribosylanthranilate_isomerase_Clo1313_1348, GenBank_shikimate_kinase_Clo1313_0068, GenBank_Shikimate_kinase_Clo1313_1492